Cardiolipin Biosynthesis CL(i-16:0/i-16:0/a-17:0/23:0) (PW546379)

Organism: Mus musculus
Category: Metabolic
Propagated by homology from PW467200

Description
Cardiolipin (CL) is an important component of the inner mitochondrial membrane where it constitutes about 20% of the total lipid composition. It is essential for the optimal function of numerous enzymes that are involved in mitochondrial energy metabolism (Wikipedia). Cardiolipin biosynthesis occurs mainly in the mitochondria, but there also exists an alternative synthesis route for CDP-diacylglycerol that takes place in the endoplasmic reticulum. This second route may supplement this pathway. All membrane-localized enzymes are coloured dark green in the image. First, dihydroxyacetone phosphate (or glycerone phosphate) from glycolysis is used by the cytosolic enzyme glycerol-3-phosphate dehydrogenase [NAD(+)] to synthesize sn-glycerol 3-phosphate. Second, the mitochondrial outer membrane enzyme glycerol-3-phosphate acyltransferase esterifies an acyl-group to the sn-1 position of sn-glycerol 3-phosphate to form 1-acyl-sn-glycerol 3-phosphate (lysophosphatidic acid or LPA). Third, the enzyme 1-acyl-sn-glycerol-3-phosphate acyltransferase converts LPA into phosphatidic acid (PA or 1,2-diacyl-sn-glycerol 3-phosphate) by esterifying an acyl-group to the sn-2 position of the glycerol backbone. PA is then transferred to the inner mitochondrial membrane to continue cardiolipin synthesis. Fourth, magnesium-dependent phosphatidate cytidylyltransferase catalyzes the conversion of PA into CDP-diacylglycerol. Fifth, CDP-diacylglycerol--glycerol-3-phosphate 3-phosphatidyltransferase synthesizes phosphatidylglycerophosphate (PGP). Sixth, phosphatidylglycerophosphatase and protein-tyrosine phosphatase dephosphorylates PGP to form phosphatidylglycerol (PG). Last, cardiolipin synthase catalyzes the synthesis of cardiolipin by transferring a phosphatidyl group from a second CDP-diacylglycerol to PG. It requires a divalent metal cation cofactor.

Proteins
Glycerol-3-phosphate dehydrogenase [NAD(+)], cytoplasmic (Gpd1, P13707); Glycerol-3-phosphate dehydrogenase [NAD(+)], cytoplasmic (Gpd1, Q5DTS5); 1-Acyl-sn-glycerol-3-phosphate acyltransferase epsilon (Agpat5, Q9D1E8); 1-acyl-sn-glycerol-3-phosphate acyltransferase epsilon (Agpat5, Q8CGN6); Phosphatidate cytidylyltransferase 2 (Cds2, Q99L43); Phosphatidate cytidylyltransferase 2 (Cds2, Q6NSU1); CDP-diacylglycerol--glycerol-3-phosphate 3-phosphatidyltransferase, mitochondrial (Pgs1, Q8BHF7); CDP-diacylglycerol--glycerol-3-phosphate 3-phosphatidyltransferase, mitochondrial (Pgs1, Q8R4R7); Phosphatidylglycerophosphatase and protein-tyrosine phosphatase 1 (Ptpmt1, Q66GT5); Phosphatidylglycerophosphatase and protein-tyrosine phosphatase 1 (Ptpmt1, Q9D622); Glycerol-3-phosphate acyltransferase; Cardiolipin synthase

Genes in the diagram
Gpam, Crls1

Metabolites
CDP-DG(i-16:0/i-16:0); Coenzyme A; Cytidine monophosphate; Cytidine triphosphate; Dihydroxyacetone phosphate; Glycerol 3-phosphate; Hydrogen Ion; Isohexadecanoyl-CoA; NAD; NADH; PG(16:0/16:0); Phosphate; Pyrophosphate; Water

Reactions among these elements
1. Dihydroxyacetone phosphate + NADH => Glycerol 3-phosphate + NAD; catalyst: Glycerol-3-phosphate dehydrogenase [NAD(+)], cytoplasmic (Gpd1)